Path2Models BMID000000141239: Nitrotoluene degradation
Organism: Clostridium beijerinckii (strain ATCC 51743 / NCIMB 8052)
1 reaction and 5 genes.
The model assigns no subsystems; reactions are grouped by the KEGG pathway of their KEGG reaction, so a group may be only a fragment of its pathway. Arrows are two-way because the pipeline did not curate directions.

1. R08034, EC 1.12.7.2, 1.12.99.6, 1.2.7.1, 1.2.7.4, 1.2.99.2, 2.1.1.245
   2,4-Diamino-6-nitrotoluene <=> 2,4-Diamino-6-hydroxylaminotoluene  (intracellular)
   Genes: Cbei_1985 or Cbei_3020 or Cbei_5054 or Cbei_3012 or Cbei_3013